Path2Models BMID000000141641: Fatty acid biosynthesis
Organism: Acholeplasma laidlawii (strain PG-8A)
43 reactions and 11 genes.
The model assigns no subsystems; reactions are grouped by the KEGG pathway of their KEGG reaction, so a group may be only a fragment of its pathway. Arrows are two-way because the pipeline did not curate directions.

- H(+) + NADH(2-) + trans-Hexadec-2-enoyl-[acp] <-> NAD(+) + palmitoyl-[acyl-carrier protein] in the intracellular. Hexadecanoyl-[acyl-carrier protein]:malonyl-CoA C-acyltransferase(decarboxylating, oxoacyl- and enoyl-reducing) (EC 1.3.1.9, 2.3.1.86), encoded by ACL_RS03680. KEGG R04969.
- CO(2) + 3-Oxostearoyl-[acp] + holo-[acyl-carrier protein] <-> carboxyacetyl-[acyl-carrier protein] + palmitoyl-[acyl-carrier protein] in the intracellular. R07762 (EC 2.3.1.179, 2.3.1.199, 2.3.1.41), encoded by fabF. KEGG R07762.
- H(+) + trans-Hexadec-2-enoyl-[acp] + NADPH <-> NADP(+) + palmitoyl-[acyl-carrier protein] in the intracellular. Hexadecanoyl-[acyl-carrier protein:malonyl-CoA C-acyltransferase(decarboxylating, oxoacyl- and enoyl-reducing and thioester-hydrolysing) (EC 1.3.1.10, 2.3.1.85), encoded by ACL_RS03680. KEGG R04970.
- H(+) + 3-Oxostearoyl-[acp] + NADPH <-> 3-Hydroxyoctadecanoyl-[acp] + NADP(+) in the intracellular. R07763 (EC 1.1.1.100), encoded by fabG or fabG. KEGG R07763.
- H2O + (2E)-Octadecenoyl-[acp] <-> 3-Hydroxyoctadecanoyl-[acp] in the intracellular. R07764 (EC 4.2.1.134), encoded by fabZ. KEGG R07764.
- H(+) + 3-oxopalmitoyl-[acyl-carrier protein] + NADPH <-> (3R)-3-Hydroxypalmitoyl-[acyl-carrier protein] + NADP(+) in the intracellular. (3R)-3-Hydroxypalmitoyl-[acyl-carrier-protein]:NADP+ oxidoreductase (EC 1.1.1.100, 2.3.1.85, 2.3.1.86), encoded by fabG or fabG. KEGG R04543.
- H2O + trans-Hexadec-2-enoyl-[acp] <-> (3R)-3-Hydroxypalmitoyl-[acyl-carrier protein] in the intracellular. (3R)-3-Hydroxypalmitoyl-[acyl-carrier-protein] hydro-lyase (EC 2.3.1.85, 2.3.1.86, 4.2.1.59, 4.2.1.61), encoded by fabZ. KEGG R04544.
- H(+) + 3-Oxotetradecanoyl-[acp] + NADPH <-> (3R)-3-Hydroxytetradecanoyl-[acyl-carrier protein] + NADP(+) in the intracellular. (3R)-3-Hydroxytetradecanoyl-[acyl-carrier-protein]:NADP+ oxidoreductase (EC 1.1.1.100, 2.3.1.85, 2.3.1.86), encoded by fabG or fabG. KEGG R04566.
- H2O + trans-Tetradec-2-enoyl-[acp] <-> (3R)-3-Hydroxytetradecanoyl-[acyl-carrier protein] in the intracellular. (3R)-3-Hydroxypalmitoyl-[acyl-carrier-protein] hydro-lyase (EC 2.3.1.85, 2.3.1.86, 4.2.1.59, 4.2.1.61), encoded by fabZ. KEGG R04568.
- H(+) + 3-Oxododecanoyl-[acp] + NADPH <-> (R)-3-Hydroxydodecanoyl-[acp] + NADP(+) in the intracellular. (3R)-3-Hydroxydodecanoyl-[acyl-carrier-protein]:NADP+ oxidoreductase (EC 1.1.1.100, 2.3.1.85, 2.3.1.86), encoded by fabG or fabG. KEGG R04964.
- H2O + trans-Dodec-2-enoyl-[acp] <-> (R)-3-Hydroxydodecanoyl-[acp] in the intracellular. (3R)-3-Hydroxybutanoyl-[acyl-carrier-protein] hydro-lyase (EC 2.3.1.85, 2.3.1.86, 4.2.1.58, 4.2.1.59, 4.2.1.60, 4.2.1.61), encoded by fabZ. KEGG R04965.
- H(+) + 3-Oxodecanoyl-[acp] + NADPH <-> (3R)-3-Hydroxydecanoyl-[acyl-carrier protein] + NADP(+) in the intracellular. (3R)-3-Hydroxydecanoyl-[acyl-carrier-protein]:NADP+ oxidoreductase (EC 1.1.1.100, 2.3.1.85, 2.3.1.86), encoded by fabG or fabG. KEGG R04534.
- H2O + trans-Dec-2-enoyl-[acp] <-> (3R)-3-Hydroxydecanoyl-[acyl-carrier protein] in the intracellular. (3R)-3-Hydroxybutanoyl-[acyl-carrier-protein] hydro-lyase (EC 2.3.1.85, 2.3.1.86, 4.2.1.58, 4.2.1.59, 4.2.1.60, 4.2.1.61), encoded by fabZ. KEGG R04535.
- H(+) + 3-Oxooctanoyl-[acp] + NADPH <-> (3R)-3-Hydroxyoctanoyl-[acyl-carrier protein] + NADP(+) in the intracellular. (3R)-3-Hydroxyoctanoyl-[acyl-carrier-protein]:NADP+ oxidoreductase (EC 1.1.1.100, 2.3.1.85, 2.3.1.86), encoded by fabG or fabG. KEGG R04536.
- H2O + trans-Oct-2-enoyl-[acp] <-> (3R)-3-Hydroxyoctanoyl-[acyl-carrier protein] in the intracellular. (3R)-3-Hydroxybutanoyl-[acyl-carrier-protein] hydro-lyase (EC 2.3.1.85, 2.3.1.86, 4.2.1.58, 4.2.1.59, 4.2.1.61), encoded by fabZ. KEGG R04537.
- H(+) + 3-Oxohexanoyl-[acp] + NADPH <-> (R)-3-Hydroxyhexanoyl-[acp] + NADP(+) in the intracellular. (3R)-3-Hydroxyhexanoyl-[acyl-carrier-protein]:NADP+ oxidoreductase (EC 1.1.1.100, 2.3.1.85, 2.3.1.86), encoded by fabG or fabG. KEGG R04953.
- H2O + trans-Hex-2-enoyl-[acp] <-> (R)-3-Hydroxyhexanoyl-[acp] in the intracellular. (3R)-3-Hydroxybutanoyl-[acyl-carrier-protein] hydro-lyase (EC 2.3.1.85, 2.3.1.86, 4.2.1.58, 4.2.1.59), encoded by fabZ. KEGG R04954.
- H(+) + acetoacetyl-[acyl-carrier protein] + NADPH <-> NADP(+) + (3R)-3-Hydroxybutanoyl-[acyl-carrier protein] in the intracellular. (3R)-3-Hydroxybutanoyl-[acyl-carrier protein]:NADP+ oxidoreductase (EC 1.1.1.100, 2.3.1.85, 2.3.1.86), encoded by fabG or fabG. KEGG R04533.
- H2O + But-2-enoyl-[acyl-carrier protein] <-> (3R)-3-Hydroxybutanoyl-[acyl-carrier protein] in the intracellular. (3R)-3-Hydroxybutanoyl-[acyl-carrier-protein] hydro-lyase (EC 4.2.1.58, 4.2.1.59), encoded by fabZ. KEGG R04428.
- H(+) + trans-Tetradec-2-enoyl-[acp] + NADPH <-> NADP(+) + myristoyl-[acyl-carrier protein] in the intracellular. Tetradecanoyl-[acyl-carrier protein]:malonyl-CoA C-acyltransferase(decarboxylating, oxoacyl- and enoyl-reducing and thioester-hydrolysing) (EC 1.3.1.10, 2.3.1.85), encoded by ACL_RS03680. KEGG R04967.
- H(+) + NADH(2-) + trans-Tetradec-2-enoyl-[acp] <-> myristoyl-[acyl-carrier protein] + NAD(+) in the intracellular. Tetradecanoyl-[acyl-carrier protein]:malonyl-CoA C-acyltransferase(decarboxylating, oxoacyl- and enoyl-reducing) (EC 1.3.1.9, 2.3.1.86), encoded by ACL_RS03680. KEGG R04966.
- CO(2) + 3-oxopalmitoyl-[acyl-carrier protein] + holo-[acyl-carrier protein] <-> carboxyacetyl-[acyl-carrier protein] + myristoyl-[acyl-carrier protein] in the intracellular. Tetradecanoyl-[acyl-carrier protein]:malonyl-[acyl-carrier-protein] C-acyltransferase (decarboxylating) (EC 2.3.1.179, 2.3.1.180, 2.3.1.41, 2.3.1.85, 2.3.1.86), encoded by fabF. KEGG R04968.
- acetyl-[acyl-carrier protein] + carboxyacetyl-[acyl-carrier protein] <-> acetoacetyl-[acyl-carrier protein] + CO(2) + holo-[acyl-carrier protein] in the intracellular. Acyl-[acyl-carrier-protein]:malonyl-[acyl-carrier-protein] C-acyltransferase (decarboxylating) (EC 2.3.1.179, 2.3.1.180, 2.3.1.41, 2.3.1.85, 2.3.1.86), encoded by ACL_RS02305 or ACL_RS02530 or fabF. KEGG R04355.
- CoA + acetyl-[acyl-carrier protein] <-> acetyl-CoA(4-) + holo-[acyl-carrier protein] in the intracellular. acetyl-CoA:[acyl-carrier-protein] S-acetyltransferase (EC 2.3.1.179, 2.3.1.180, 2.3.1.38, 2.3.1.41, 2.3.1.85, 2.3.1.86), encoded by ACL_RS02305 or ACL_RS02530. KEGG R01624.
- CO(2) + 3-Oxotetradecanoyl-[acp] + holo-[acyl-carrier protein] <-> carboxyacetyl-[acyl-carrier protein] + a dodecanoyl-[acp] in the intracellular. dodecanoyl-[acyl-carrier-protein]:malonyl-[acyl-carrier-protein] C-acyltransferase (decarboxylating) (EC 2.3.1.179, 2.3.1.180, 2.3.1.41, 2.3.1.85, 2.3.1.86), encoded by fabF. KEGG R04726.
- H(+) + NADH(2-) + trans-Dodec-2-enoyl-[acp] <-> a dodecanoyl-[acp] + NAD(+) in the intracellular. Dodecanoyl-[acyl-carrier protein]:malonyl-CoA C-acyltransferase(decarboxylating, oxoacyl- and enoyl-reducing) (EC 1.3.1.9, 2.3.1.86), encoded by ACL_RS03680. KEGG R04724.
- H(+) + trans-Dodec-2-enoyl-[acp] + NADPH <-> NADP(+) + a dodecanoyl-[acp] in the intracellular. Dodecanoyl-[acyl-carrier protein]: malonyl-CoA C-acyltransferase(decarboxylating, oxoacyl- and enoyl-reducing and thioester-hydrolysing) (EC 1.3.1.10, 2.3.1.85), encoded by ACL_RS03680. KEGG R04725.
- H2O + a dodecanoyl-[acp] <-> H(+) + laurate + holo-[acyl-carrier protein] in the intracellular. Dodecanoyl-[acyl-carrier-protein] hydrolase (EC 3.1.2.14, 3.1.2.21), no gene assigned. KEGG R04014.
- CO(2) + 3-Oxododecanoyl-[acp] + holo-[acyl-carrier protein] <-> decanoyl-[acyl-carrier protein] + carboxyacetyl-[acyl-carrier protein] in the intracellular. Decanoyl-[acyl-carrier protein]:malonyl-[acyl-carrier-protein] C-acyltransferase (decarboxylating) (EC 2.3.1.179, 2.3.1.180, 2.3.1.41, 2.3.1.85, 2.3.1.86), encoded by fabF. KEGG R04963.
- H(+) + NADH(2-) + trans-Dec-2-enoyl-[acp] <-> decanoyl-[acyl-carrier protein] + NAD(+) in the intracellular. Decanoyl-[acyl-carrier protein]:malonyl-CoA C-acyltransferase(decarboxylating, oxoacyl- and enoyl-reducing) (EC 1.3.1.9, 2.3.1.86), encoded by ACL_RS03680. KEGG R04961.
- H(+) + trans-Dec-2-enoyl-[acp] + NADPH <-> decanoyl-[acyl-carrier protein] + NADP(+) in the intracellular. Decanoyl-[acyl-carrier protein]:malonyl-CoA C-acyltransferase(decarboxylating, oxoacyl- and enoyl-reducing and thioester-hydrolysing) (EC 1.3.1.10, 2.3.1.85), encoded by ACL_RS03680. KEGG R04962.
- H(+) + trans-Oct-2-enoyl-[acp] + NADPH <-> NADP(+) + octanoyl-[acyl-carrier protein] in the intracellular. Octanoyl-[acyl-carrier protein]:malonyl-CoA C-acyltransferase(decarboxylating, oxoacyl- and enoyl-reducing and thioester-hydrolysing) (EC 1.3.1.10, 2.3.1.85), encoded by ACL_RS03680. KEGG R04959.
- H(+) + trans-Hex-2-enoyl-[acp] + NADPH <-> Hexanoyl-[acp] + NADP(+) in the intracellular. Hexanoyl-[acyl-carrier protein]:oxoacyl- and enoyl-reducing and thioester-hydrolysing) (EC 1.3.1.10, 2.3.1.85), encoded by ACL_RS03680. KEGG R04956.
- H(+) + NADH(2-) + trans-Hex-2-enoyl-[acp] <-> Hexanoyl-[acp] + NAD(+) in the intracellular. Hexanoyl-[acyl-carrier protein]:malonyl-CoA C-acyltransferase(decarboxylating, oxoacyl- and enoyl-reducing) (EC 1.3.1.9, 2.3.1.86), encoded by ACL_RS03680. KEGG R04955.
- CO(2) + 3-Oxooctanoyl-[acp] + holo-[acyl-carrier protein] <-> carboxyacetyl-[acyl-carrier protein] + Hexanoyl-[acp] in the intracellular. hexanoyl-[acyl-carrier protein]:malonyl-[acyl-carrier-protein] C-acyltransferase (decarboxylating) (EC 2.3.1.179, 2.3.1.180, 2.3.1.41, 2.3.1.85, 2.3.1.86), encoded by fabF. KEGG R04957.
- CO(2) + 3-Oxodecanoyl-[acp] + holo-[acyl-carrier protein] <-> carboxyacetyl-[acyl-carrier protein] + octanoyl-[acyl-carrier protein] in the intracellular. Octanoyl-[acyl-carrier protein]:malonyl-[acyl-carrier-protein] C-acyltransferase (decarboxylating) (EC 2.3.1.179, 2.3.1.180, 2.3.1.41, 2.3.1.85, 2.3.1.86), encoded by fabF. KEGG R04960.
- CO(2) + 3-Oxohexanoyl-[acp] + holo-[acyl-carrier protein] <-> carboxyacetyl-[acyl-carrier protein] + Butyryl-[acp] in the intracellular. butyryl-[acyl-carrier protein]:malonyl-[acyl-carrier-protein] C-acyltransferase (decarboxylating) (EC 2.3.1.179, 2.3.1.180, 2.3.1.41, 2.3.1.85, 2.3.1.86), encoded by fabF. KEGG R04952.
- H(+) + NADH(2-) + But-2-enoyl-[acyl-carrier protein] <-> Butyryl-[acp] + NAD(+) in the intracellular. Butyryl-[acyl-carrier protein]:malonyl-CoA C-acyltransferase(decarboxylating, oxoacyl- and enoyl-reducing) (EC 1.3.1.9, 2.3.1.86), encoded by ACL_RS03680. KEGG R04429.
- H(+) + But-2-enoyl-[acyl-carrier protein] + NADPH <-> Butyryl-[acp] + NADP(+) in the intracellular. Butyryl-[acyl-carrier protein]:malonyl-CoA C-acyltransferase(decarboxylating, oxoacyl- and enoyl-reducing and thioester-hydrolysing) (EC 1.3.1.10), encoded by ACL_RS03680. KEGG R04430.
- H(+) + NADH(2-) + trans-Oct-2-enoyl-[acp] <-> NAD(+) + octanoyl-[acyl-carrier protein] in the intracellular. Octanoyl-[acyl-carrier protein]:malonyl-CoA C-acyltransferase(decarboxylating, oxoacyl- and enoyl-reducing) (EC 1.3.1.9, 2.3.1.86), encoded by ACL_RS03680. KEGG R04958.
- H(+) + NADH(2-) + (2E)-Octadecenoyl-[acp] <-> Octadecanoyl-[acyl-carrier protein] + NAD(+) in the intracellular. R07765 (EC 1.3.1.93), encoded by ACL_RS03680. KEGG R07765.
- CoA + carboxyacetyl-[acyl-carrier protein] <-> malonyl-CoA(5-) + holo-[acyl-carrier protein] in the intracellular. Malonyl-CoA:[acyl-carrier-protein] S-malonyltransferase (EC 2.3.1.0, 2.3.1.39, 2.3.1.85, 2.3.1.86), encoded by ACL_RS02310. KEGG R01626.
- H(+) + malonyl-CoA(5-) + ADP + phosphate <-> acetyl-CoA(4-) + ATP + bicarbonate in the intracellular. Acetyl-CoA:carbon-dioxide ligase (ADP-forming) (EC 6.4.1.2), encoded by accB or accC or accD or ACL_RS02300. KEGG R00742.

Genes: ACL_RS03680, fabZ, fabF, fabG, ACL_RS02305, ACL_RS02530, ACL_RS02310, accB, accC, accD, ACL_RS02300